One subsystem of Path2Models BMID000000141671, a genome-scale metabolic model of Streptococcus dysgalactiae subsp. equisimilis (strain GGS_124): 16 reactions and 15 genes.
The model assigns no subsystems; reactions are grouped by the KEGG pathway of their KEGG reaction, so a group may be only a fragment of its pathway. Arrows are two-way because the pipeline did not curate directions.

1. D-fructose-1,6-bisphosphate D-glyceraldehyde-3-phosphate-lyase (glycerone-phosphate-forming), EC 4.1.2.13
   D-fructofuranose 1,6-bisphosphate(4-) <=> D-glyceraldehyde 3-phosphate + glycerone phosphate  (intracellular)
   Genes: SDEG_0308 or SDEG_0336

2. D-glyceraldehyde-3-phosphate:NAD+ oxidoreductase (phosphorylating), EC 1.2.1.12, 1.2.1.13, 1.2.1.59
   H(+) + NADH(2-) + 3-phosphonato-D-glyceroyl phosphate(4-) <=> D-glyceraldehyde 3-phosphate + NAD(+) + phosphate  (intracellular)
   Genes: SDEG_1936

3. D-glyceraldehyde-3-phosphate aldose-ketose-isomerase, EC 5.3.1.1
   glycerone phosphate <=> D-glyceraldehyde 3-phosphate  (intracellular)
   Genes: SDEG_0309 or SDEG_0629

4. Sedoheptulose-7-phosphate:D-glyceraldehyde-3-phosphate glycolaldehyde transferase, EC 2.2.1.1
   sedoheptulose 7-phosphate(2-) + D-glyceraldehyde 3-phosphate <=> D-xylulose 5-phosphate(2-) + D-ribose 5-phosphate  (intracellular)
   Genes: SDEG_1735

5. D-ribose-5-phosphate aldose-ketose-isomerase, EC 5.3.1.20, 5.3.1.6
   D-ribulose 5-phosphate(2-) <=> D-ribose 5-phosphate  (intracellular)
   Genes: SDEG_1193

6. D-Ribulose-5-phosphate 3-epimerase, EC 5.1.3.1
   D-xylulose 5-phosphate(2-) <=> D-ribulose 5-phosphate(2-)  (intracellular)
   Genes: SDEG_1945

7. D-Fructose 6-phosphate:D-glyceraldehyde-3-phosphate glycolaldehyde transferase, EC 2.2.1.1
   D-xylulose 5-phosphate(2-) + D-erythrose 4-phosphate(2-) <=> D-glyceraldehyde 3-phosphate + beta-D-fructofuranose 6-phosphate(2-)  (intracellular)
   Genes: SDEG_1735

8. D-glyceraldehyde-3-phosphate:NADP+ oxidoreductase (phosphorylating), EC 1.2.1.13, 1.2.1.59
   H(+) + 3-phosphonato-D-glyceroyl phosphate(4-) + NADPH <=> NADP(+) + D-glyceraldehyde 3-phosphate + phosphate  (intracellular)
   Genes: SDEG_1936

9. D-Fructose-1,6-bisphosphate 1-phosphohydrolase, EC 3.1.3.11
   H2O + D-fructofuranose 1,6-bisphosphate(4-) <=> beta-D-fructofuranose 6-phosphate(2-) + phosphate  (intracellular)
   Genes: SDEG_0660 or SDEG_1095

10. (S)-malate:NAD+ oxidoreductase (decarboxylating), EC 1.1.1.38, 1.1.1.39, 1.1.1.40, 4.1.1.3
   NAD(+) + (S)-malate <=> NADH(2-) + CO(2) + pyruvate  (intracellular)
   Genes: SDEG_0873

11. phosphate:oxaloacetate carboxy-lyase (adding phosphate;phosphoenolpyruvate-forming), EC 4.1.1.31
   H(+) + oxaloacetate + phosphate <=> CO(2) + H2O + phosphoenolpyruvate  (intracellular)
   Genes: SDEG_0621

12. ATP:oxaloacetate carboxy-lyase (transphosphorylating;phosphoenolpyruvate-forming), EC 4.1.1.49
   CO(2) + ADP + phosphoenolpyruvate <=> ATP + oxaloacetate  (intracellular)
   Genes: SDEG_0621

13. ATP:pyruvate,phosphate phosphotransferase, EC 2.7.9.1
   pyruvate + ATP + phosphate <=> H(+) + diphosphate(3-) + AMP + phosphoenolpyruvate  (intracellular)
   Genes: SDEG_1840

14. L-Alanine:2-oxoglutarate aminotransferase, EC 2.6.1.2
   pyruvate + L-glutamate <=> 2-oxoglutarate + L-alanine zwitterion  (intracellular)
   Genes: SDEG_1849

15. Sedoheptulose 1,7-bisphosphate D-glyceraldehyde-3-phosphate-lyase, EC 4.1.2.-, 4.1.2.13
   D-erythrose 4-phosphate(2-) + glycerone phosphate <=> sedoheptulose 1,7-bisphosphate(4-)  (intracellular)
   Genes: SDEG_0308 or SDEG_0336

16. ATP:3-phospho-D-glycerate 1-phosphotransferase, EC 2.7.2.3
   3-phosphonato-D-glyceroyl phosphate(4-) + ADP <=> 3-phospho-D-glycerate + ATP  (intracellular)
   Genes: SDEG_1934

Genes: SDEG_0308, SDEG_0336, SDEG_1936, SDEG_0309, SDEG_0629, SDEG_0660, SDEG_1095, SDEG_1934, SDEG_1735, SDEG_1193, SDEG_1945, SDEG_1849, SDEG_0621, SDEG_1840, SDEG_0873

Subsystem: Carbon fixation in photosynthetic organisms